A KEGG organism pathway
Organism: Candidatus Methanoliparum sp. LAM-1 (Prokaryotes > Archaea > Methanobacteriota > Methanoliparum)
Projected from a reference pathway through KEGG orthologs, so not all of it need apply to this organism.

[Reactions]
  Phenol => 4-Hydroxybenzoate. 4-Hydroxybenzoate <=> Phenol + CO2 (R01238, EC 4.1.1.61). Catalysed by flavin prenyltransferase: MTLP_06710.

Name of this pathway: Degradation of aromatic compounds - Candidatus Methanoliparum sp. LAM-1
KEGG pathway melu01220
Class: Pathway map
